Cardiolipin Biosynthesis CL(20:2(11Z,14Z)/18:2(9Z,12Z)/16:1(9Z)/20:4(5Z,8Z,11Z,14Z)) (SMP0407714)

Organism: Mus musculus
Category: Metabolite Pathway / Metabolic

Description:
Cardiolipin (CL) is an important component of the inner mitochondrial membrane where it constitutes about 20% of the total lipid composition. It is essential for the optimal function of numerous enzymes that are involved in mitochondrial energy metabolism (Wikipedia). Cardiolipin biosynthesis occurs mainly in the mitochondria, but there also exists an alternative synthesis route for CDP-diacylglycerol that takes place in the endoplasmic reticulum. This second route may supplement this pathway. All membrane-localized enzymes are coloured dark green in the image. First, dihydroxyacetone phosphate (or glycerone phosphate) from glycolysis is used by the cytosolic enzyme glycerol-3-phosphate dehydrogenase [NAD(+)] to synthesize sn-glycerol 3-phosphate. Second, the mitochondrial outer membrane enzyme glycerol-3-phosphate acyltransferase esterifies an acyl-group to the sn-1 position of sn-glycerol 3-phosphate to form 1-acyl-sn-glycerol 3-phosphate (lysophosphatidic acid or LPA). Third, the enzyme 1-acyl-sn-glycerol-3-phosphate acyltransferase converts LPA into phosphatidic acid (PA or 1,2-diacyl-sn-glycerol 3-phosphate) by esterifying an acyl-group to the sn-2 position of the glycerol backbone. PA is then transferred to the inner mitochondrial membrane to continue cardiolipin synthesis. Fourth, magnesium-dependent phosphatidate cytidylyltransferase catalyzes the conversion of PA into CDP-diacylglycerol. Fifth, CDP-diacylglycerol--glycerol-3-phosphate 3-phosphatidyltransferase synthesizes phosphatidylglycerophosphate (PGP). Sixth, phosphatidylglycerophosphatase and protein-tyrosine phosphatase dephosphorylates PGP to form phosphatidylglycerol (PG). Last, cardiolipin synthase catalyzes the synthesis of cardiolipin by transferring a phosphatidyl group from a second CDP-diacylglycerol to PG. It requires a divalent metal cation cofactor.

References:
PMID 3027100, PMID 3755721, PMID 3015943, PMID 1721057, PMID 16682971, PMID 16141072